One subsystem of Lactobacillus sp. UBA5815 (Tjmoutinho/Lactobacillus), a genome-scale metabolic model of Lactobacillus sp. UBA5815: 15 reactions and 1 gene.
The model file names no subsystems; reactions are grouped by the subsystem or pathway that their identifiers have in BiGG, VMH, KEGG or MetaCyc, so a group may be only a fragment of its pathway.

- ATP + L-Glutamate + tRNA-Glu => PPi + AMP + H+ + L-Glutamyl-tRNA-Glu in the cytosol. L-Glutamate:tRNA(Glu) ligase (AMP-forming) (EC 6.1.1.17, 6.1.1.24), encoded by 1946731_._3_._peg_._73.
- 2 H2O + 4 fe3 => O2 + 4 H+ + 4 Fe2+ in the cytosol. Fe(II):oxygen oxidoreductase (EC 1.16.3.1), no gene assigned.
- Sirohydrochlorin + Fe2+ => 2 H+ + Siroheme in the cytosol. S-Adenosyl-L-methionine:uroporphyrin-III C-methyltransferase (EC 4.99.1.4), no gene assigned.
- Heme + 2 H+ => Protoporphyrin + Fe2+ in the cytosol. protoheme ferro-lyase (protoporphyrin-forming) (EC 4.99.1.1), no gene assigned.
- 6 H2O + 2 Protoporphyrin => 3 O2 + 2 ProtoporphyrinogenIX in the cytosol. Protoporphyrinogen-IX:oxygen oxidoreductase (EC 1.3.3.4), no gene assigned.
- 2 H2O + 2 CO2 + ProtoporphyrinogenIX => O2 + 2 H+ + CoproporphyrinogenIII in the cytosol. Coproporphyrinogen:oxygen oxidoreductase(decarboxylating) (EC 1.3.3.3), no gene assigned.
- 4 CO2 + CoproporphyrinogenIII => 4 H+ + UroporphyrinogenIII in the cytosol. Uroporphyrinogen-III carboxy-lyase (EC 4.1.1.37), no gene assigned.
- 2 S-Adenosyl-L-methionine + UroporphyrinogenIII => 2 S-Adenosyl-homocysteine + H+ + Precorrin 2 in the cytosol. S-Adenosyl-L-methionine:uroporphyrin-III C-methyltransferase (EC 2.1.1.107), no gene assigned.
- NAD + Precorrin 2 => NADH + 2 H+ + Sirohydrochlorin in the cytosol. S-Adenosyl-L-methionine:uroporphyrin-III C-methyltransferase (EC 1.3.1.76), no gene assigned.
- Nicotinate ribonucleotide + Dimethylbenzimidazole => H+ + Niacin + alpha-Ribazole 5'-phosphate in the cytosol. Nicotinate-nucleotide:dimethylbenzimidazole phospho-D-ribosyltransferase (EC 2.4.2.21), no gene assigned.
- H2O + alpha-Ribazole 5'-phosphate => Phosphate + alpha-Ribazole in the cytosol. alpha-ribazole 5-phosphate phosphatase (EC 3.1.3.73), no gene assigned.
- alpha-Ribazole + Adenosylcobinamide-GDP => H+ + GMP + Calomide in the cytosol. Adenosylcobalamin 5'-phosphate synthase (EC 2.7.8.26), no gene assigned.
- ATP + H+ + Cobinamide => Triphosphate + Adenosyl cobinamide in the cytosol. ATP:cobinamide Cobeta-adenosyltransferase (EC 2.5.1.17), no gene assigned.
- ATP + Adenosyl cobinamide => ADP + H+ + Adenosyl cobinamide phosphate in the cytosol. Adenosyl cobinamide kinase (EC 2.7.1.156), no gene assigned.
- GTP + Adenosyl cobinamide phosphate => PPi + H+ + Adenosylcobinamide-GDP in the cytosol. Adenosyl cobinamide phosphate guanyltransferase (EC 2.7.7.62), no gene assigned.

Subsystem: Porphyrin and chlorophyll metabolism